Histidine metabolism in Ligilactobacillus agilis
Subsystem of Lactobacillus agilis strain UMNLA2 (Tjmoutinho/Lactobacillus), a genome-scale metabolic model of Ligilactobacillus agilis. It holds 13 reactions and 12 genes.
The model file names no subsystems; reactions are grouped by the subsystem or pathway that their identifiers have in BiGG, VMH, KEGG or MetaCyc, so a group may be only a fragment of its pathway.

1. 5-Amino-2-oxopentanoate:2-oxoglutarate aminotransferase, EC 2.6.1.9
   2-Oxoglutarate + L-histidinol-phosphate ⇌ L-Glutamate + imidazole acetol-phosphate  (cytosol)
   Genes: 1601_._11_._peg_._450

2. N-Formimino-L-glutamate formiminohydrolase, EC 3.5.3.8
   L-Glutamate + Formamide → H2O + N-Formimino-L-glutamate  (cytosol)
   Genes: 1601_._11_._peg_._826

3. 5-Formiminotetrahydrofolate:L-glutamate N-formiminotransferase, EC 2.1.2.5
   L-Glutamate + 5-Formiminotetrahydrofolate ⇌ Tetrahydrofolate + N-Formimino-L-glutamate  (cytosol)
   Genes: 1601_._11_._peg_._1703

4. 1-(5-phospho-D-ribosyl)-ATP:diphosphate phospho-alpha-D-ribosyl-transferase, EC 2.4.2.17
   ATP + PRPP → PPi + H+ + Phosphoribosyl-ATP  (cytosol)
   Genes: 1601_._11_._peg_._459

5. Phosphoribosyl-ATP pyrophosphohydrolase, EC 3.6.1.31
   H2O + Phosphoribosyl-ATP → PPi + 2 H+ + Phosphoribosyl-AMP  (cytosol)
   Genes: 1601_._11_._peg_._451 and 1601_._11_._peg_._452

6. 1-(5-phospho-D-ribosyl)-AMP 1,6-hydrolase, EC 3.5.4.19
   H2O + Phosphoribosyl-AMP ⇌ phosphoribosylformiminoaicar-phosphate  (cytosol)
   Genes: 1601_._11_._peg_._451 and 1601_._11_._peg_._452

7. N-(5'-Phospho-D-ribosylformimino)-5-amino-1- (5''-phospho-D-ribosyl)-4-imidazolecarboxamide ketol-isomerase, EC 5.3.1.16
   H+ + phosphoribosylformiminoaicar-phosphate ⇌ phosphoribulosylformimino-AICAR-phosphate  (cytosol)
   Genes: 1601_._11_._peg_._454

8. Imidazole-glycerol-3-phosphate synthase, EC 2.4.2.-, 4.1.3.-, 4.3.2.10
   L-Glutamine + phosphoribulosylformimino-AICAR-phosphate → L-Glutamate + 2 H+ + D-erythro-imidazol-glycerol-phosphate + AICAR  (cytosol)
   Genes: 1601_._11_._peg_._453

9. D-erythro-1-(Imidazol-4-yl)glycerol 3-phosphate hydro-lyase, EC 4.2.1.19
   D-erythro-imidazol-glycerol-phosphate → H2O + imidazole acetol-phosphate  (cytosol)
   Genes: 1601_._11_._peg_._456

10. L-Histidinol-phosphate phosphohydrolase, EC 3.1.3.15
   H2O + L-histidinol-phosphate → Phosphate + L-Histidinol  (cytosol)
   Genes: 1601_._11_._peg_._460

11. L-Histidinol:NAD+ oxidoreductase, EC 1.1.1.23
   NAD + L-Histidinol ⇌ NADH + H+ + L-Histidinal  (cytosol)
   Genes: 1601_._11_._peg_._457 or 1601_._11_._peg_._457

12. L-Histidinal:NAD+ oxidoreductase, EC 1.1.1.23
   H2O + NAD + L-Histidinal → NADH + 2 H+ + L-Histidine  (cytosol)
   Genes: 1601_._11_._peg_._457 or 1601_._11_._peg_._457

13. N-Formyl-L-aspartate amidohydrolase, EC 3.5.1.15, 3.5.1.8
   H2O + N-Formyl-L-aspartate ⇌ L-Aspartate + Formate  (cytosol)
   Genes: 1601_._11_._peg_._1599

Genes: 1601_._11_._peg_._450, 1601_._11_._peg_._459, 1601_._11_._peg_._460, 1601_._11_._peg_._457, 1601_._11_._peg_._451, 1601_._11_._peg_._452, 1601_._11_._peg_._454, 1601_._11_._peg_._1599, 1601_._11_._peg_._453, 1601_._11_._peg_._826, 1601_._11_._peg_._456, 1601_._11_._peg_._1703